One subsystem of blankName (saracardoso/Metabolic_Models), a genome-scale metabolic model of Homo sapiens: 30 reactions and 32 genes.

reaction | equation | compartment | EC | gene rule | PMID
MAR08545 | arachidonate + O2 -> 12(R)-HPETE | cytosol | 1.13.11.- | ALOX12B | -
MAR08546 | (13E)-11alpha-hydroxy-9,15-dioxoprost-13-enoate + H+ + NADPH <-> NADP+ + prostaglandin E1 | cytosol | - | DHRS4 or CBR1 or CBR3 | -
MAR08547 | H2O + leukotriene C4 <-> glycine + leukotriene F4 | cytosol | - | - | -
MAR08552 | H2O + LTD4 <-> glycine + leukotriene E4 | cytosol | - | - | -
MAR08549 | H2O + leukotriene F4 <-> glutamate + leukotriene E4 | cytosol | - | - | -
MAR08550 | GSH + leukotriene A4 -> leukotriene C4 | endoplasmic reticulum | 4.4.1.20 | LTC4S | - Closed in the default model.
MAR08548 | H2O + leukotriene C4 -> glutamate + LTD4 | endoplasmic reticulum | 2.3.2.2 | GGT5 or GGT1 or GGTLC2 or GGT7 or GGT2P or GGTLC1 or GGT6 | - Closed in the default model.
MAR08554 | arachidonate + H+ + NADPH + O2 -> 12-hydroxy-arachidonate + H2O + NADP+ | endoplasmic reticulum | 1.14.14.1 | CYP2F1 | -
MAR08555 | arachidonate + H+ + NADPH + O2 -> 18-hydroxy-arachidonate + H2O + NADP+ | endoplasmic reticulum | 1.14.14.1 | CYP4F8 | -
MAR08556 | arachidonate + H+ + NADPH + O2 -> 10-HETE + H2O + NADP+ | endoplasmic reticulum | 1.14.14.1 | CYP4F12 | -
MAR08557 | arachidonate + H+ + NADPH + 2 O2 -> H2O + NADP+ + prostaglandin H2 | cytosol | 1.14.99.1 | PTGS2 or PTGS1 | - Closed in the default model.
MAR08558 | arachidonate + H+ + NADPH + 2 O2 -> H2O + NADP+ + prostaglandin H2 | endoplasmic reticulum | 1.14.99.1 | PTGS2 or PTGS1 | - Closed in the default model.
MAR08560 | prostaglandin E2 <-> prostaglandin H2 | endoplasmic reticulum | 5.3.99.3 | PTGES3 or PTGES2 or PTGES | -
MAR08559 | prostaglandin D2 -> prostaglandin H2 | endoplasmic reticulum | 5.3.99.2 | PTGDS or HPGDS | - Closed in the default model.
MAR08561 | 20-OH-LTB4 + O2 -> 20-COOH-LTB4 + H+ + H2O | endoplasmic reticulum | - | - | - Closed in the default model.
Cytochrome P450 Leukotriene B4 | 20-OH-LTB4 + NADPH + 1.5 O2 -> 20-COOH-LTB4 + 2 H2O + NADP+ | endoplasmic reticulum | - | - | 11160764, 2172735, 3001504 Closed in the default model.
RE2078M | prostaglandin E2 -> H2O + prostaglandin A2 | mitochondria | - | - | 10200320, 234423 Closed in the default model.
Long-Chain-Fatty-Acid- Coenzyme A Ligase | 6,7-dihydro-5-oxo-12-epi-LTB4 + ATP + CoA <-> 5-oxo-12(R)-hydroxy-eicosa-(8E,10E,14Z)-trienoyl-CoA + AMP + PPi | mitochondria | 6.2.1.3 | ACSL4 or ACSL3 or ACSL1 or ACSL6 or ACSL5 | 9784915
Long-Chain-Fatty-Acid- Coenzyme A Ligase | 6,7-dihydro-5-oxo-12-epi-LTB4 + ATP + CoA <-> 5-oxo-12(R)-hydroxy-eicosa-(8E,10E,14Z)-trienoyl-CoA + AMP + PPi | endoplasmic reticulum | 6.2.1.3 | ACSL4 or ACSL3 or SLC27A2 or ACSL1 or ACSL6 or ACSL5 | 9784915
Long-Chain-Fatty-Acid- Coenzyme A Ligase | 6,7-dihydro-5-oxo-12-epi-LTB4 + ATP + CoA <-> 5-oxo-12(R)-hydroxy-eicosa-(8E,10E,14Z)-trienoyl-CoA + AMP + PPi | peroxisome | 6.2.1.3 | ACSL4 or ACSL3 or SLC27A2 or ACSL1 or ACSL6 or ACSL5 | 9784915
RE3421R | prostaglandin J2 -> delta-12-prostaglandin J2 | endoplasmic reticulum | - | - | 11786541, 8521498 Closed in the default model.
Leukotriene-B4 20-Monooxygenase | 10,11-dihydro-12-epi-LTB4 + H+ + NADPH + O2 -> 20-OH-10,11-dihydro-LTB4 + H2O + NADP+ | cytosol | 1.14.13.30 | - | 8244977, 9862787 Closed in the default model.
Leukotriene-B4 20-Monooxygenase | H+ + NADPH + O2 + 10,11-dihydro-12-epi-LTB4 -> 20-OH-10,11-dihydro-LTB4 + H2O + NADP+ | endoplasmic reticulum | 1.14.13.30 | CYP4F22 or CYP4F2 or CYP4F3 | 8244977, 9862787 Closed in the default model.
Long-Chain-Fatty-Acid- Coenzyme A Ligase | 10,11-dihydro-12-epi-LTB4 + ATP + CoA <-> 10,11-dihydro-LTB4-CoA + AMP + PPi | mitochondria | 6.2.1.3 | ACSL4 or ACSL3 or ACSL1 or ACSL6 or ACSL5 | 9784915
Long-Chain-Fatty-Acid- Coenzyme A Ligase | ATP + CoA + 10,11-dihydro-12-epi-LTB4 -> 10,11-dihydro-LTB4-CoA + AMP + PPi | endoplasmic reticulum | 6.2.1.3 | ACSL4 or ACSL3 or SLC27A2 or ACSL1 or ACSL6 or ACSL5 | 9784915 Closed in the default model.
Long-Chain-Fatty-Acid- Coenzyme A Ligase | 10,11-dihydro-12-epi-LTB4 + ATP + CoA <-> 10,11-dihydro-LTB4-CoA + AMP + PPi | peroxisome | 6.2.1.3 | ACSL4 or ACSL3 or SLC27A2 or ACSL1 or ACSL6 or ACSL5 | 9784915
RE3452C | 3 arachidonate + 5 H+ + 5 O2- -> 3 12-peroxy-(5Z,8Z,10E,14Z)-eicosatetraenoate + 4 H2O | cytosol | - | - | 2123555
RE3490C | 15(S)-HPETE -> 15(S)-HEPE + H2O | cytosol | 3.1.2.2 | - | 11034610 Closed in the default model.
Formation of 15-Keto-Prostaglandin F2A | NAD+ + prostaglandin F2alpha <-> H+ + NADH + 15-Keto-Prostaglandin F2A | cytosol | 1.1.1.141, 1.1.1.196 | HPGD | 21962087
Formation of Thromboxane B2 | H2O + thromboxane A2 <-> thromboxane B2 | cytosol | - | - | 21962087

Subsystem: Eicosanoid metabolism